Pyrimidine metabolism in Homo sapiens
Subsystem of Generic genome-scale metabolic model of Homo sapiens (QuantitativeBiology/ai-hackathon-humangem), a genome-scale metabolic model of Homo sapiens. It holds 76 reactions and 63 genes.

1. 2-Deoxyguanosine 5-Triphosphate Pyrophosphohydrolase, EC 3.6.1.9
   dGTP + H2O → dGMP + H+ + PPi  (extracellular)
   Genes: ITPA
   Evidence: PMID 15652174, 16752921, 17095758
   Rhea 28365, 28362; KEGG R01855; MetaNetX MNXR145803

2. DTTP Nucleotidohydrolase, EC 3.6.1.39
   dTTP + H2O ⇌ dTDP + H+ + Pi  (extracellular)
   Genes: ENTPD1 or ENTPD3 or ENTPD8
   Evidence: PMID 1320895, 6097526, 6297538
   Rhea 19016, 19013; KEGG R02095; MetaNetX MNXR102048

3. DTDP Diphosphohydrolase, EC 3.6.1.5
   dTDP + H2O ⇌ dTMP + H+ + Pi  (extracellular)
   Genes: ENTPD1 or ENTPD3 or ENTPD8
   Evidence: PMID 15652174, 16752921, 17095758
   Rhea 64963, 64960; KEGG R02092; MetaNetX MNXR97807

4. (R)-3-Amino-2-methylpropanoate:pyruvate aminotransferase, EC 2.6.1.40
   2-methyl-3-oxopropanoate + alanine ⇌ D-3-amino-isobutanoate + pyruvate  (mitochondria)
   Genes: AGXT2
   Evidence: PMID 5773299
   Rhea 18393; KEGG R02050; MetaNetX MNXR107287

5. NADPH:oxidized-thioredoxin oxidoreductase, EC 1.8.1.9
   H+ + NADPH + oxidized thioredoxin → NADP+ + thioredoxin  (cytosol)
   Genes: TXNRD3 or TXNRD1
   Evidence: PMID 10462449, 11060283, 15110392
   Rhea 20345; KEGG R02016

6. ATP:UMP phosphotransferase, EC 2.7.4.14, 2.7.4.4
   ADP + UDP ⇌ ATP + UMP  (cytosol)
   Genes: CMPK1
   Evidence: PMID 10462544, 11912132, 132087, 7581800, 8867780
   Rhea 24403, 24400; KEGG R00158; MetaNetX MNXR188974

7. uridine 5'-monophosphate phosphohydrolase, EC 3.1.3.5
   H2O + UMP → Pi + uridine  (cytosol)
   Genes: NT5C2 or NT5C1A or NT5C3A or NT5C or NT5E or NT5C3B or NT5C1B or NT5M
   Rhea 29360, 29359; KEGG R00963; MetaNetX MNXR188529

8. uridine/cytidine kinase (ITP), EC 2.7.1.48
   ITP + uridine → H+ + IDP + UMP  (cytosol)
   Genes: UCK1 or UCK2
   MetaNetX MNXR189906

9. uridine:phosphate alpha-D-ribosyltransferase, EC 2.4.2.3
   Pi + uridine ⇌ ribose-1-phosphate + uracil  (cytosol)
   Genes: UPP2 or UPP1
   Evidence: PMID 8339277
   Rhea 24388; KEGG R01876; MetaNetX MNXR197316

10. UMP:diphosphate phospho-alpha-D-ribosyltransferase, EC 2.4.2.9
   PRPP + uracil → PPi + UMP  (cytosol)
   Genes: UPRT
   Rhea 13017; KEGG R00966; MetaNetX MNXR198519

11. 5,6-Dihydrouracil:NADP+ oxidoreductase, EC 1.3.1.2
   5,6-Dihydrouracil + NADP+ ⇌ H+ + NADPH + uracil  (cytosol)
   Genes: DPYD
   Evidence: PMID 15450176, 8429016
   Rhea 18096, 18093; KEGG R00978; MetaNetX MNXR198955

12. uracil hydro-lyase (adding D-ribose 5-phosphate, EC 4.2.1.70
   H2O + pseudouridine-5-phosphate ⇌ ribose-5-phosphate + uracil  (cytosol)
   Genes: RPUSD4
   Rhea 18337; KEGG R01055; MetaNetX MNXR198505

13. ATP:uridine 5'-phosphotransferase, EC 2.7.1.48
   ATP + uridine → ADP + H+ + UMP  (cytosol)
   Genes: UCK1 or UCK2 or UCKL1
   Evidence: PMID 11306702, 9923963
   Rhea 16826, 16825; KEGG R00964; MetaNetX MNXR188986

14. uridine/cytidine kinase (dUTP), EC 2.7.1.48
   dUTP + uridine → dUDP + H+ + UMP  (cytosol)
   Genes: UCK1 or UCK2 or UCKL1
   Evidence: PMID 11306702, 11494055, 64250, 9923963
   MetaNetX MNXR190954

15. ATP:dUDP phosphotransferase, EC 2.7.4.6
   ADP + dUTP ⇌ ATP + dUDP  (cytosol)
   Genes: NME3 or NME4 or NME7 or NME6 or NME1 or NME2
   Evidence: PMID 132087
   Rhea 28585, 28582; KEGG R02331; MetaNetX MNXR101938

16. ATP:CDP phosphotransferase, EC 2.7.4.6
   ADP + CTP ⇌ ATP + CDP  (mitochondria)
   Genes: NME3 or NME4 or NME6 or NME1 or NME2
   Evidence: PMID 132087
   Rhea 25240, 25237; KEGG R00570; MetaNetX MNXR188503

17. HCO3-:L-glutamine amido-ligase (ADP-forming, carbamate-phosphorylating), EC 6.3.5.5
   2 ATP + glutamine + H2O + HCO3- → 2 ADP + carbamoyl-phosphate + glutamate + 2 H+ + Pi  (cytosol)
   Genes: CAD
   Evidence: PMID 2472341, 29209, 8089153
   Rhea 18633; KEGG R00575; MetaNetX MNXR96485

18. carbamoyl-phosphate:L-aspartate carbamoyltransferase, EC 2.1.3.2
   H+ + N-carbamoyl-L-aspartate + Pi ⇌ aspartate + carbamoyl-phosphate  (cytosol)
   Genes: CAD
   Evidence: PMID 13319326, 29209
   Rhea 20013; KEGG R01397; MetaNetX MNXR192558

19. UDP phosphohydrolase, EC 3.6.1.5, 3.6.1.6
   H2O + UDP → H+ + Pi + UMP  (endoplasmic reticulum)
   Genes: ENTPD2 or ENTPD1 or ENTPD3 or CANT1 or ENTPD5 or ENTPD8 or ENTPD4 or ENTPD6
   Evidence: PMID 10858452
   Rhea 64877, 64876; KEGG R00155; MetaNetX MNXR188497

20. UDP phosphohydrolase, EC 3.6.1.5, 3.6.1.6
   H2O + UDP → H+ + Pi + UMP  (extracellular)
   Genes: ENTPD2 or ENTPD1 or ENTPD3 or CANT1 or ENTPD5 or ENTPD8 or ENTPD4 or ENTPD6
   Evidence: PMID 10858452
   Rhea 64877, 64876; KEGG R00155; MetaNetX MNXR188497

21. UDP-glucose glucophosphohydrolase, EC 3.6.1.8, 3.6.1.9, 3.6.1.45
   H2O + UDP-glucose → glucose-1-phosphate + 2 H+ + UMP  (cytosol)
   Genes: NUDT14 or ENPP1
   Evidence: PMID 11579996, 11946484, 12429023, 12846830, 1315502, 2822037, 2848456, 3001038, 4403504, 7532398, 7860751, 8001561
   KEGG R00287; MetaNetX MNXR152256

22. cytidine-5'-monophosphate phosphohydrolase, EC 3.1.3.5
   CMP + H2O → cytidine + Pi  (cytosol)
   Genes: ACP3 or NT5C2 or NT5C1A or NT5C3A or NT5E or NT5C3B or NT5C1B
   Evidence: PMID 7479738
   Rhea 29368, 29367; KEGG R00511; MetaNetX MNXR188531

23. GTP:cytidine 5'-phosphotransferase, EC 2.7.1.-
   cytidine + GTP → CMP + GDP + H+  (cytosol)
   Rhea 28163, 28162; KEGG R00517; MetaNetX MNXR190862

24. Cytidine aminohydrolase, EC 3.5.4.5
   cytidine + H2O → NH3 + uridine  (cytosol)
   Genes: AICDA or CDA or APOBEC4
   Evidence: PMID 17066440, 17560270, 17640070, 17672864, 18306229
   Rhea 16069; KEGG R01878; MetaNetX MNXR190856

25. uridine/cytidine kinase (cytidine), EC 2.7.1.48
   cytidine + dUTP → CMP + dUDP + H+  (cytosol)
   Genes: UCK2 or UCKL1
   Evidence: PMID 11306702, 9923963
   MetaNetX MNXR190952

26. cytidine-5'-monophosphate phosphohydrolase, EC 3.1.3.5
   CMP + H2O → cytidine + Pi  (extracellular)
   Genes: ACP3 or NT5C2 or NT5C1A or NT5C3A or NT5E or NT5C3B or RBAK or NT5C1B
   Evidence: PMID 7479738
   Rhea 29368, 29367; KEGG R00511; MetaNetX MNXR188531

27. CTP phosphohydrolase, EC 3.6.1.5
   CTP + H2O → CDP + H+ + Pi  (extracellular)
   Genes: ENTPD1 or ENTPD3 or ENTPD8
   Evidence: PMID 15652174, 16752921, 17095758
   Rhea 29388, 29387; KEGG R00569; MetaNetX MNXR188539

28. CDP phosphohydrolase, EC 3.6.1.5
   CDP + H2O → CMP + H+ + Pi  (extracellular)
   Genes: ENTPD1 or ENTPD3 or ENTPD8
   Evidence: PMID 15652174, 16752921, 17095758
   Rhea 64881, 64880; KEGG R00514; MetaNetX MNXR190800

29. UTP:pyruvate 2-O-phosphotransferase, EC 2.7.1.40
   H+ + PEP + UDP → pyruvate + UTP  (cytosol)
   Genes: PKM or PKLR
   Evidence: PMID 1009117, 7154942
   Rhea 56950, 56948; KEGG R00659; MetaNetX MNXR188728

30. pyruvate kinase (dTDP), EC 2.7.1.40
   dTDP + H+ + PEP ⇌ dTTP + pyruvate  (cytosol)
   Genes: PKM or PKLR
   Evidence: PMID 8967971, 10585400
   MetaNetX MNXR162425

31. ATP:dTDP phosphotransferase, EC 2.7.4.6
   ADP + dTTP ⇌ ATP + dTDP  (cytosol)
   Genes: NME3 or NME4 or NME7 or NME6 or NME1 or NME2
   Evidence: PMID 132087
   Rhea 27685, 27682; KEGG R02093; MetaNetX MNXR101937

32. ATP:dTMP phosphotransferase, EC 2.7.4.12, 2.7.4.9
   ADP + dTDP ⇌ ATP + dTMP  (cytosol)
   Genes: DTYMK
   Evidence: PMID 8845311
   Rhea 13520, 13517; KEGG R02094; MetaNetX MNXR97804

33. thymidylate 5'-phosphohydrolase, EC 3.1.3.5, 3.1.3.35
   dTMP + H2O → Pi + thymidine  (cytosol)
   Genes: ACP3 or NT5C2 or NT5C1A or NT5C3A or NT5C or NT5E or NT5C3B or RBAK or NT5C1B or NT5M
   Evidence: PMID 14235544, 15262124, 15990964
   Rhea 11081, 11080; KEGG R01569; MetaNetX MNXR102035

34. thymidine:phosphate deoxy-alpha-D-ribosyltransferase, EC 2.4.2.1, 2.4.2.4
   2-deoxy-D-ribose-1-phosphate + thymine ⇌ Pi + thymidine  (cytosol)
   Genes: TYMP
   Evidence: PMID 15262124, 15990964
   Rhea 16040, 16037; KEGG R01570; MetaNetX MNXR197782

35. nucleoside-diphosphate kinase (dADP), EC 2.7.4.6
   dADP + dTTP ⇌ dATP + dTDP  (cytosol)
   Genes: NME3 or NME4 or NME7 or NME6 or NME1 or NME2
   Evidence: PMID 3026468
   MetaNetX MNXR103447

36. ATP:UDP phosphotransferase, EC 2.7.4.6
   ADP + UTP ⇌ ATP + UDP  (cytosol)
   Genes: NME3 or NME4 or NME6 or NME1 or NME2
   Evidence: PMID 132087
   Rhea 25101, 25098; KEGG R00156; MetaNetX MNXR188501

37. UTP:ammonia ligase (ADP-forming), EC 6.3.4.2
   ATP + NH3 + UTP → ADP + CTP + H+ + Pi  (cytosol)
   Genes: CTPS2 or CTPS1
   Evidence: PMID 10064135, 7695960, 8365402, 932036
   Rhea 16597; KEGG R00571; MetaNetX MNXR190281

38. ATP:CDP phosphotransferase, EC 2.7.4.6
   ADP + CTP ⇌ ATP + CDP  (cytosol)
   Genes: NME3 or NME4 or NME6 or NME1 or NME2
   Evidence: PMID 132087
   Rhea 25240, 25237; KEGG R00570; MetaNetX MNXR188503

39. UTP:L-glutamine amido-ligase (ADP-forming), EC 6.3.4.2
   ATP + glutamine + H2O + UTP → ADP + CTP + glutamate + 2 H+ + Pi  (cytosol)
   Genes: CTPS2 or CTPS1
   Evidence: PMID 16820675, 932036
   Rhea 26426; KEGG R00573; MetaNetX MNXR190850

40. uridine triphosphate pyrophosphohydrolase, EC 3.6.1.9
   H2O + UTP → H+ + PPi + UMP  (extracellular)
   Evidence: PMID 15652174, 16752921, 17095758
   Rhea 29396, 29395; KEGG R00662; MetaNetX MNXR188547

41. 5,6-Dihydrouracil amidohydrolase, EC 3.5.2.2
   5,6-Dihydrouracil + H2O → 3-ureidopropionate + H+  (cytosol)
   Genes: DPYS
   Evidence: PMID 2827580
   Rhea 16121; KEGG R02269; MetaNetX MNXR97432

42. 5,6-dihydrothymine:NAD+ oxidoreductase, EC 1.3.1.2
   H+ + NADH + thymine → dihydrothymine + NAD+  (cytosol)
   Genes: DPYD
   Evidence: PMID 1260500, 8615641
   Rhea 28791; KEGG R01414; MetaNetX MNXR195608

43. (R)-5,6-dihydrothymine amidohydrolase, EC 3.5.2.2
   dihydrothymine + H2O → 3-ureidoisobutyrate + H+  (cytosol)
   Genes: DPYS
   Evidence: PMID 17065093
   KEGG R03055; MetaNetX MNXR198934

44. (R)-3-ureidoisobutyrate amidohydrolase, EC 3.5.1.6
   3-ureidoisobutyrate + H+ + H2O → CO2 + D-3-amino-isobutanoate + NH3  (cytosol)
   Genes: UPB1
   Evidence: PMID 10542323, 3678231, 11508704, 5773299
   KEGG R04666; MetaNetX MNXR109033

45. 5,6-dihydrothymine:NAD+ oxidoreductase, EC 1.3.1.2
   H+ + NADH + thymine → dihydrothymine + NAD+  (mitochondria)
   Genes: DPYD
   Evidence: PMID 1260500, 8615641
   Rhea 28791; KEGG R01414; MetaNetX MNXR195608

46. 5,6-Dihydrothymine:NADP+ oxidoreductase, EC 1.3.1.2
   H+ + NADPH + thymine → dihydrothymine + NADP+  (cytosol)
   Genes: DPYD
   Evidence: PMID 15450176
   Rhea 58284; KEGG R01415; MetaNetX MNXR198958

47. (S)-dihydroorotate:NAD+ oxidoreductase, EC 1.3.5.2, 1.3.1.14
   (S)-dihydroorotate + FMN ⇌ orotate + FMNH2  (cytosol)
   Genes: DHODH
   Evidence: PMID 184741, 199900, 216313, 2540819, 3733756, 6186531, 7196415, 8925840, 9179295
   Rhea 13513; KEGG R01869; MetaNetX MNXR97423, MNXR97424

48. Orotidine-5'-phosphate:diphosphate phospho-alpha-D-ribosyl-transferase, EC 2.4.2.10
   orotate + PRPP → orotidine-5-phosphate + PPi  (cytosol)
   Genes: UMPS
   Evidence: PMID 6338005
   Rhea 10380; KEGG R01870; MetaNetX MNXR188600

49. orotidine-5'-phosphate carboxy-lyase (UMP-forming), EC 4.1.1.23
   H+ + orotidine-5-phosphate → CO2 + UMP  (cytosol)
   Genes: UMPS
   Evidence: PMID 856170, 8631878, 9042911
   Rhea 11596; KEGG R00965; MetaNetX MNXR188594

50. (S)-dihydroorotate amidohydrolase, EC 3.5.2.3
   (S)-dihydroorotate + H2O ⇌ H+ + N-carbamoyl-L-aspartate  (cytosol)
   Genes: CAD
   Evidence: PMID 2903106, 4831620
   Rhea 24299, 24296; KEGG R01993; MetaNetX MNXR97428

51. ATP:dCDP phosphotransferase, EC 2.7.4.6
   ADP + dCTP ⇌ ATP + dCDP  (cytosol)
   Genes: NME3 or NME4 or NME7 or NME6 or NME1 or NME2
   Evidence: PMID 11768308, 2546816, 2832402
   Rhea 27681, 27678; KEGG R02326; MetaNetX MNXR101939

52. ATP:dCMP phosphotransferase, EC 2.7.4.14
   ADP + dCDP ⇌ ATP + dCMP  (cytosol)
   Genes: CMPK1
   Evidence: PMID 10462544, 11912132
   Rhea 25097, 25094; KEGG R01665; MetaNetX MNXR97053

53. 2'-deoxycytidine 5'-monophosphate phosphohydrolase, EC 3.1.3.5
   dCMP + H2O → deoxycytidine + Pi  (cytosol)
   Genes: ACP3 or NT5C2 or NT5C1A or NT5C3A or NT5C or NT5E or NT5C3B or RBAK or NT5C1B
   Evidence: PMID 11690631, 17405878, 6284244, 7999131
   Rhea 29363; KEGG R01664; MetaNetX MNXR102033

54. ATP:deoxycitidine 5'-phosphotransferase, EC 2.7.1.74
   ATP + deoxycytidine → ADP + dCMP + H+  (cytosol)
   Genes: DCK
   Evidence: PMID 12036920, 1657002, 213049, 8399394, 9342341, 9593124
   Rhea 46040; KEGG R01666; MetaNetX MNXR95433

55. deoxycytidine aminohydrolase, EC 3.5.4.5
   deoxycytidine + H2O → deoxyuridine + NH3  (cytosol)
   Genes: AICDA or CDA
   Rhea 13433; KEGG R02485; MetaNetX MNXR97207

56. thymidine kinase (deoxyuridine), EC 2.7.1.21
   deoxyuridine + dGTP → dGDP + dUMP + H+  (cytosol)
   Evidence: PMID 11812127
   MetaNetX MNXR103518

57. 2'-deoxyuridine 5'-monophosphate phosphohydrolase, EC 3.1.3.-
   dUMP + H2O → deoxyuridine + Pi  (cytosol)
   Genes: NT5C or NT5M
   Rhea 29355; KEGG R02102; MetaNetX MNXR102028

58. 5,10-Methylenetetrahydrofolate:dUMP C-methyltransferase, EC 2.1.1.45
   5,10-methylene-THF + dUMP → dihydrofolate + dTMP  (cytosol)
   Genes: TYMS
   Evidence: PMID 15375535, 15992031, 34155, 3567221, 8621617
   Rhea 12107, 12104; KEGG R02101; MetaNetX MNXR188916

59. dCTP aminohydrolase, EC 3.5.4.13
   dCTP + H2O → dUTP + NH3  (cytosol)
   Rhea 22680; KEGG R02325; MetaNetX MNXR155694

60. DUTP Diphosphatase
   dUTP + H2O → dUMP + H+ + PPi  (cytosol)
   Rhea 10249, 10248; KEGG R02100; MetaNetX MNXR97822

61. ATP:dUDP phosphotransferase, EC 2.7.4.6
   ATP + dUDP → ADP + dUTP  (mitochondria)
   Genes: NME3 or NME4 or NME7 or NME6 or NME1 or NME2
   Evidence: PMID 132087
   Rhea 28583, 28582; KEGG R02331; MetaNetX MNXR101938

62. dUTP nucleotidohydrolase, EC 3.6.1.23, 3.6.1.9
   dUTP + H2O → dUMP + H+ + PPi  (mitochondria)
   Genes: DUT
   Evidence: PMID 8631816
   Rhea 10249, 10248; KEGG R02100; MetaNetX MNXR97822

63. 2'-deoxyuridine 5'-triphosphate:oxydized-thioredoxin 2'-oxidoreductase, EC 1.17.4.1
   dUTP + H2O + oxidized thioredoxin ⇌ thioredoxin + UTP  (mitochondria)
   Genes: (RRM2B and TXN2 and RRM1 and RRM2) or (RRM2B and TXN and RRM1 and RRM2)
   Evidence: PMID 6997299, 8483833
   KEGG R02023

64. 2'-deoxyadenosine 5'-diphosphate:oxidized-thioredoxin 2'-oxidoreductase, EC 1.17.4.1
   dADP + H2O + mitooxidized thioredoxin → ADP + mitothioredoxin  (mitochondria)
   Genes: (RRM2B and TXN2 and RRM1 and RRM2) or (RRM2B and TXN and RRM1 and RRM2)
   Evidence: PMID 5553404, 5671058
   Rhea 28034; KEGG R02017

65. NADPH:oxidized-thioredoxin oxidoreductase, EC 1.8.1.9
   H+ + mitooxidized thioredoxin + NADPH → mitothioredoxin + NADP+  (mitochondria)
   Genes: TXNRD2 or TXNRD3 or TXNRD1
   Evidence: PMID 5553404, 5671058
   Rhea 20345; KEGG R02016

66. nucleoside-diphosphate kinase (dADP), EC 2.7.4.6
   dADP + dTTP ⇌ dATP + dTDP  (mitochondria)
   Genes: NME3 or NME4 or NME7 or NME6 or NME1 or NME2
   Evidence: PMID 3026468
   MetaNetX MNXR103447

67. deoxythymidylate kinase (dADP), EC 2.7.4.9
   dADP + dTDP ⇌ dATP + dTMP  (mitochondria)
   Genes: DTYMK
   Evidence: PMID 8024690
   Rhea 82683; MetaNetX MNXR103446

68. thymidylate 5'-phosphohydrolase, EC 3.1.3.5, 3.1.3.35
   dTMP + H2O → Pi + thymidine  (mitochondria)
   Genes: ACP3 or NT5C3A or NT5C or NT5E or NT5C1B or NT5M
   Evidence: PMID 14235544, 15262124, 15990964
   Rhea 11081, 11080; KEGG R01569; MetaNetX MNXR102035

69. DTMP Kinase in Mitochondria, EC 2.7.4.9
   ATP + dTMP → ADP + dTDP  (mitochondria)
   Genes: DTYMK
   Evidence: PMID 17403938
   Rhea 13518, 13517; KEGG R02094; MetaNetX MNXR97804

70. nucleoside-diphosphate kinase (dADP), EC 2.7.4.6
   dADP + dTTP ⇌ dATP + dTDP  (nucleus)
   Genes: NME3 or NME4 or NME7 or NME6 or NME1 or NME2
   Evidence: PMID 3026468
   MetaNetX MNXR103447

71. deoxythymidylate kinase (dADP), EC 2.7.4.9
   dADP + dTDP ⇌ dATP + dTMP  (nucleus)
   Genes: DTYMK
   Evidence: PMID 8024690
   Rhea 82683; MetaNetX MNXR103446

72. 2'-deoxyuridine 5'-triphosphate:oxydized-thioredoxin 2'-oxidoreductase, EC 1.17.4.1
   thioredoxin + UTP → dUTP + H2O + oxidized thioredoxin  (nucleus)
   Genes: (RRM2B and TXN2 and RRM1 and RRM2) or (RRM2B and TXN and RRM1 and RRM2)
   Evidence: PMID 6997299, 8483833
   KEGG R02023

73. thymidine kinase (deoxyuridine), EC 2.7.1.21
   deoxyuridine + dGTP → dGDP + dUMP + H+  (mitochondria)
   Genes: TK2
   Evidence: PMID 11812127
   MetaNetX MNXR103518

74. 2'-deoxyguanosine 5'-diphosphate:oxidized-thioredoxin 2'-oxidoreductase, EC 1.17.4.1
   dGDP + H2O + mitooxidized thioredoxin → GDP + mitothioredoxin  (mitochondria)
   Genes: (RRM2B and TXN2 and RRM1 and RRM2) or (RRM2B and TXN and RRM1 and RRM2)
   Evidence: PMID 5553404, 5671058
   Rhea 28030; KEGG R02019

75. 2-deoxy-D-ribose-1-phosphate hydrolysis
   2-deoxy-D-ribose-1-phosphate + H2O → deoxyribose + Pi  (cytosol)
   MetaNetX MNXR94795

76. Cytosine aminohydrolase
   cytosine + H2O → NH3 + uracil  (cytosol)
   Rhea 20605; KEGG R00974; MetaNetX MNXR198310